One subsystem of JX_bin_39_pep (JianfengLiu1/Biohydrogen_GEMs_iMeta), a genome-scale metabolic model of an organism or community that the file does not name: 7 reactions and 5 genes.
The model file names no subsystems; reactions are grouped by the subsystem or pathway that their identifiers have in BiGG, VMH, KEGG or MetaCyc, so a group may be only a fragment of its pathway.

1. ADPribose diphosphatase
   ADPribose + H2O -> AMP + Alpha-D-Ribose 5-phosphate + 2 H+  (cytosol)
   Genes: JX_bin_39_GM000559

2. CMP deaminase, EC 3.5.4.12
   CMP + H2O + H+ -> Ammonium + UMP  (cytosol)
   Genes: JX_bin_39_GM000233

3. CTP synthase  NH3, EC 6.3.4.2
   ATP + Ammonium + UTP -> ADP + CTP + 2 H+ + Phosphate  (cytosol)
   Genes: JX_bin_39_GM000463

4. Deoxyuridine phosphorylase
   Deoxyuridine + Phosphate <-> 2-Deoxy-D-ribose 1-phosphate + Uracil  (cytosol)
   Genes: JX_bin_39_GM000563

5. Glutamyl-tRNA synthetase
   ATP + L-Glutamate + TRNA (Glu) -> AMP + L-Glutamyl-tRNA(Glu) + Diphosphate  (cytosol)
   Genes: JX_bin_39_GM000638

6. Pyrimidine-nucleoside phosphorylase (cytosine)
   Cytidine + Phosphate <-> Cytosine + Alpha-D-Ribose 1-phosphate  (cytosol)
   Genes: JX_bin_39_GM000563

7. Pyrimidine-nucleoside phosphorylase (uracil)
   Phosphate + Uridine -> Alpha-D-Ribose 1-phosphate + Uracil  (cytosol)
   Genes: JX_bin_39_GM000563

Genes: JX_bin_39_GM000559, JX_bin_39_GM000233, JX_bin_39_GM000463, JX_bin_39_GM000563, JX_bin_39_GM000638

Subsystem: Nucleotide Metabolism